Biosynthesis of nucleotide sugars - Pseudomonas denitrificans (nom. rej.)
KEGG pathway pden01250
Organism: Pseudomonas denitrificans (nom. rej.) (Prokaryotes > Bacteria > other Gammaproteobacteria > Halopseudomonas)
Projected from a reference pathway through KEGG orthologs, so not all of it need apply to this organism.
Class: Pathway map

UDP-MurNAc biosynthesis, Fru-6P => UDP-MurNAc (module M00995, complete in this genome)
1. D-Fructose 6-phosphate => D-Glucosamine 6-phosphate. L-Glutamine + D-Fructose 6-phosphate <=> L-Glutamate + D-Glucosamine 6-phosphate (R00768, EC 2.6.1.16). Catalysed by glutamine---fructose-6-phosphate transaminase (isomerizing): F1C79_16950, glmS (F1C79_25605).
2. D-Glucosamine 6-phosphate => alpha-D-Glucosamine 1-phosphate. alpha-D-Glucosamine 1-phosphate <=> D-Glucosamine 6-phosphate (R02060, EC 5.4.2.10). Catalysed by phosphoglucosamine mutase: glmM (F1C79_19680).
3. alpha-D-Glucosamine 1-phosphate => N-Acetyl-alpha-D-glucosamine 1-phosphate. Acetyl-CoA + alpha-D-Glucosamine 1-phosphate <=> CoA + N-Acetyl-alpha-D-glucosamine 1-phosphate (R05332, EC 2.3.1.157). Catalysed by bifunctional UDP-N-acetylglucosamine pyrophosphorylase / glucosamine-1-phosphate N-acetyltransferase: glmU (F1C79_24500).
4. N-Acetyl-alpha-D-glucosamine 1-phosphate => UDP-N-acetyl-alpha-D-glucosamine. UTP + N-Acetyl-alpha-D-glucosamine 1-phosphate <=> Diphosphate + UDP-N-acetyl-alpha-D-glucosamine (R00416, EC 2.7.7.23). Catalysed by bifunctional UDP-N-acetylglucosamine pyrophosphorylase / glucosamine-1-phosphate N-acetyltransferase: glmU.
5. UDP-N-acetyl-alpha-D-glucosamine => UDP-N-acetyl-3-(1-carboxyvinyl)-D-glucosamine. Phosphoenolpyruvate + UDP-N-acetyl-alpha-D-glucosamine <=> UDP-N-acetyl-3-(1-carboxyvinyl)-D-glucosamine + Orthophosphate (R00660, EC 2.5.1.7). Catalysed by UDP-N-acetylglucosamine 1-carboxyvinyltransferase: murA (F1C79_30640).
6. UDP-N-acetyl-3-(1-carboxyvinyl)-D-glucosamine => UDP-N-acetylmuramate. UDP-N-acetylmuramate + NAD+ <=> UDP-N-acetyl-3-(1-carboxyvinyl)-D-glucosamine + NADH + H+ (R03191, EC 1.3.1.98). Catalysed by UDP-N-acetylmuramate dehydrogenase: murB (F1C79_13515). Alternatively: UDP-N-acetylmuramate + NADP+ <=> UDP-N-acetyl-3-(1-carboxyvinyl)-D-glucosamine + NADPH + H+ (R03192, EC 1.3.1.98). Catalysed by UDP-N-acetylmuramate dehydrogenase: murB.

CMP-KDO biosynthesis, ribulose-5P => CMP-KDO (module M00063, complete in this genome)
1. D-Ribulose 5-phosphate => D-Arabinose 5-phosphate. D-Arabinose 5-phosphate <=> D-Ribulose 5-phosphate (R01530, EC 5.3.1.13). Catalysed by arabinose-5-phosphate isomerase: F1C79_30605.
2. D-Arabinose 5-phosphate => 3-Deoxy-D-manno-octulosonate 8-phosphate. 3-Deoxy-D-manno-octulosonate 8-phosphate + Orthophosphate <=> Phosphoenolpyruvate + D-Arabinose 5-phosphate + H2O (R03254, EC 2.5.1.55). Catalysed by 2-dehydro-3-deoxyphosphooctonate aldolase (KDO 8-P synthase): kdsA (F1C79_01530).
3. 3-Deoxy-D-manno-octulosonate 8-phosphate => 3-Deoxy-D-manno-octulosonate. 3-Deoxy-D-manno-octulosonate 8-phosphate + H2O <=> 3-Deoxy-D-manno-octulosonate + Orthophosphate (R03350, EC 3.1.3.45). Catalysed by 3-deoxy-D-manno-octulosonate 8-phosphate phosphatase (KDO 8-P phosphatase): F1C79_30600.
4. 3-Deoxy-D-manno-octulosonate => CMP-3-deoxy-D-manno-octulosonate. CTP + 3-Deoxy-D-manno-octulosonate <=> Diphosphate + CMP-3-deoxy-D-manno-octulosonate (R03351, EC 2.7.7.38). Catalysed by 3-deoxy-manno-octulosonate cytidylyltransferase (CMP-KDO synthetase): kdsB (F1C79_13525).

Und-P-alpha-L-Ara4N biosynthesis, UDP-Glc => UDP-L-Ara4FN => Und-P-alpha-L-Ara4N (module M00761, complete in this genome)
1. UDP-glucose => UDP-glucuronate. UDP-glucose + H2O + 2 NAD+ <=> UDP-glucuronate + 2 NADH + 2 H+ (R00286, EC 1.1.1.22). Catalysed by UDPglucose 6-dehydrogenase: F1C79_30160.
2. UDP-glucuronate => UDP-L-Ara4O. UDP-glucuronate + NAD+ <=> UDP-L-Ara4O + CO2 + NADH + H+ (R07658, EC 1.1.1.305). Catalysed by UDP-4-amino-4-deoxy-L-arabinose formyltransferase / UDP-glucuronic acid dehydrogenase (UDP-4-keto-hexauronic acid decarboxylating): arnA (F1C79_30185).
3. UDP-L-Ara4O => UDP-L-Ara4N. UDP-L-Ara4O + L-Glutamate <=> UDP-L-Ara4N + 2-Oxoglutarate (R07659, EC 2.6.1.87). Catalysed by UDP-4-amino-4-deoxy-L-arabinose-oxoglutarate aminotransferase: arnB (F1C79_30195).
4. UDP-L-Ara4N => UDP-L-Ara4FN. 10-Formyltetrahydrofolate + UDP-L-Ara4N <=> Tetrahydrofolate + UDP-L-Ara4FN (R07660, EC 2.1.2.13). Catalysed by UDP-4-amino-4-deoxy-L-arabinose formyltransferase / UDP-glucuronic acid dehydrogenase (UDP-4-keto-hexauronic acid decarboxylating): arnA.
5. UDP-L-Ara4FN => Undecaprenyl phosphate alpha-L-Ara4FN. UDP-L-Ara4FN + di-trans,poly-cis-Undecaprenyl phosphate <=> Undecaprenyl phosphate alpha-L-Ara4FN + UDP (R07661, EC 2.4.2.53). Catalysed by undecaprenyl-phosphate 4-deoxy-4-formamido-L-arabinose transferase: arnC (F1C79_30190).
6. Undecaprenyl phosphate alpha-L-Ara4FN => Undecaprenyl phosphate alpha-L-Ara4N. Undecaprenyl phosphate alpha-L-Ara4FN + H2O <=> Undecaprenyl phosphate alpha-L-Ara4N + Formate (R07662, EC 3.5.1.-). Catalysed by undecaprenyl phosphate-alpha-L-ara4FN deformylase: F1C79_30180.

dTDP-L-Rha biosynthesis, Glc-1P => dTDP-L-Rha (module M00793, complete in this genome)
1. D-Glucose 1-phosphate => dTDP-glucose. dTTP + D-Glucose 1-phosphate <=> Diphosphate + dTDP-glucose (R02328, EC 2.7.7.24). Catalysed by glucose-1-phosphate thymidylyltransferase: rfbA (F1C79_22370), rfbA (F1C79_22920).
2. dTDP-glucose => dTDP-4-oxo-6-deoxy-D-glucose. dTDP-glucose <=> dTDP-4-oxo-6-deoxy-D-glucose + H2O (R06513, EC 4.2.1.46). Catalysed by dTDP-glucose 4,6-dehydratase: rfbB (F1C79_19910), rfbB (F1C79_22360).
3. dTDP-4-oxo-6-deoxy-D-glucose <=> dTDP-4-dehydro-beta-L-rhamnose (R06514, EC 5.1.3.13). Catalysed by dTDP-4-dehydrorhamnose 3,5-epimerase: rfbC (F1C79_19895), rfbC (F1C79_22375).
4. dTDP-4-dehydro-beta-L-rhamnose => dTDP-L-rhamnose. dTDP-L-rhamnose + NADP+ <=> dTDP-4-dehydro-beta-L-rhamnose + NADPH + H+ (R02777, EC 1.1.1.133). Catalysed by dTDP-4-dehydrorhamnose reductase: rfbD (F1C79_19905), rfbD (F1C79_22365), F1C79_28565.

UDP-MurNAc biosynthesis, anhMurNAc => UDP-MurNAc (module M00996, complete in this genome)
1. 1,6-Anhydro-N-acetyl-beta-muramate => N-Acetylmuramic acid 6-phosphate. ATP + 1,6-Anhydro-N-acetyl-beta-muramate + H2O <=> ADP + N-Acetylmuramic acid 6-phosphate (R12755, EC 2.7.1.170). Catalysed by anhydro-N-acetylmuramic acid kinase: F1C79_28125.
2. N-Acetylmuramic acid 6-phosphate => N-Acetylmuramate. N-Acetylmuramic acid 6-phosphate + H2O <=> N-Acetylmuramate + Orthophosphate (R11785, EC 3.1.3.105). Catalysed by N-acetyl-D-muramate 6-phosphate phosphatase: mupP (F1C79_02120).
3. N-Acetylmuramate => N-Acetylmuramic acid alpha-1-phosphate. N-Acetylmuramate + ATP <=> N-Acetylmuramic acid alpha-1-phosphate + ADP (R11024, EC 2.7.1.221). Catalysed by N-acetylmuramate 1-kinase: F1C79_10885, F1C79_27575.
4. N-Acetylmuramic acid alpha-1-phosphate => UDP-N-acetylmuramate. N-Acetylmuramic acid alpha-1-phosphate + UTP <=> UDP-N-acetylmuramate + Diphosphate (R11025, EC 2.7.7.99). Catalysed by N-acetyl-alpha-D-muramate 1-phosphate uridylyltransferase: F1C79_27580.

UDP-Glc biosynthesis, Glc => UDP-Glc (module M00549, complete in this genome)
1. alpha-D-Glucose => alpha-D-Glucose 6-phosphate. ATP + alpha-D-Glucose <=> ADP + alpha-D-Glucose 6-phosphate (R01786, EC 2.7.1.2). Catalysed by glucokinase: F1C79_02585.
2. alpha-D-Glucose 6-phosphate => D-Glucose 1-phosphate. D-Glucose 1-phosphate <=> alpha-D-Glucose 6-phosphate (R00959, EC 5.4.2.2). Catalysed by phosphomannomutase / phosphoglucomutase: F1C79_23360.
3. D-Glucose 1-phosphate => UDP-glucose. UTP + D-Glucose 1-phosphate <=> Diphosphate + UDP-glucose (R00289, EC 2.7.7.9). Catalysed by UTP--glucose-1-phosphate uridylyltransferase: galU (F1C79_09675).

GDP-Man biosynthesis, Fru-6P => GDP-Man (module M01000, complete in this genome)
1. D-Fructose 6-phosphate <=> D-Mannose 6-phosphate. D-Mannose 6-phosphate <=> D-Fructose 6-phosphate (R00772, EC 5.3.1.8). Catalysed by mannose-1-phosphate guanylyltransferase / mannose-6-phosphate isomerase: F1C79_18005, F1C79_25085.
2. D-Mannose 6-phosphate <=> D-Mannose 1-phosphate (R01818, EC 5.4.2.8). Catalysed by phosphomannomutase / phosphoglucomutase: F1C79_23360.
3. D-Mannose 1-phosphate => GDP-mannose. GTP + D-Mannose 1-phosphate <=> Diphosphate + GDP-mannose (R00885, EC 2.7.7.13). Catalysed by mannose-1-phosphate guanylyltransferase / mannose-6-phosphate isomerase: F1C79_18005, F1C79_25085.

GDP-D-Rha biosynthesis, GDP-Man => GDP-D-Rha (module M01018, complete in this genome)
1. GDP-mannose => GDP-4-dehydro-6-deoxy-D-mannose. GDP-mannose <=> GDP-4-dehydro-6-deoxy-D-mannose + H2O (R00888, EC 4.2.1.47). Catalysed by GDPmannose 4,6-dehydratase: gmd (F1C79_25080).
2. GDP-4-dehydro-6-deoxy-D-mannose => GDP-6-deoxy-D-mannose. GDP-6-deoxy-D-mannose + NAD+ <=> GDP-4-dehydro-6-deoxy-D-mannose + NADH + H+ (R03397, EC 1.1.1.281). Catalysed by GDP-4-dehydro-6-deoxy-D-mannose reductase: F1C79_25075. Alternatively: GDP-6-deoxy-D-mannose + NADP+ <=> GDP-4-dehydro-6-deoxy-D-mannose + NADPH + H+ (R03399, EC 1.1.1.281). Catalysed by GDP-4-dehydro-6-deoxy-D-mannose reductase: F1C79_25075.

ADP-LDmanHep biosynthesis, sedoheptulose-7P => ADP-LDmanHep (module M00064, partly present)
1. Sedoheptulose 7-phosphate <=> D-glycero-beta-D-manno-Heptose 7-phosphate (R05645, EC 5.3.1.28). Catalysed by D-sedoheptulose 7-phosphate isomerase: F1C79_30780.
2. D-glycero-beta-D-manno-Heptose 7-phosphate => D-glycero-beta-D-manno-Heptose 1,7-bisphosphate. Reaction R05646. No gene is listed for this step.
3. D-glycero-beta-D-manno-Heptose 1,7-bisphosphate => D-glycero-beta-D-manno-Heptose 1-phosphate. D-glycero-beta-D-manno-Heptose 1,7-bisphosphate + H2O <=> D-glycero-beta-D-manno-Heptose 1-phosphate + Orthophosphate (R05647, EC 3.1.3.82). Catalysed by D-glycero-D-manno-heptose 1,7-bisphosphate phosphatase: gmhB (F1C79_24625).
4. D-glycero-beta-D-manno-Heptose 1-phosphate => ADP-D-glycero-beta-D-manno-heptose. Reaction R05644. No gene is listed for this step.
5. ADP-D-glycero-beta-D-manno-heptose <=> ADP-L-glycero-beta-D-manno-heptose (R05176, EC 5.1.3.20). Catalysed by ADP-L-glycero-D-manno-heptose 6-epimerase: rfaD (F1C79_15565).

GDP-DDmanHep biosynthesis, sedoheptulose-7P => GDP-DDmanHep (module M01028, partly present)
1. Sedoheptulose 7-phosphate <=> D-glycero-alpha-D-manno-Heptose 7-phosphate (R09769, EC 5.3.1.28). Catalysed by D-sedoheptulose 7-phosphate isomerase: F1C79_30780.
2. D-glycero-alpha-D-manno-Heptose 7-phosphate => D-glycero-alpha-D-manno-Heptose 1,7-bisphosphate. Reaction R09770. No gene is listed for this step.
3. D-glycero-alpha-D-manno-Heptose 1,7-bisphosphate => D-glycero-alpha-D-manno-Heptose 1-phosphate. D-glycero-alpha-D-manno-Heptose 1,7-bisphosphate + H2O <=> D-glycero-alpha-D-manno-Heptose 1-phosphate + Orthophosphate (R09771, EC 3.1.3.83). Catalysed by D-glycero-D-manno-heptose 1,7-bisphosphate phosphatase: gmhB.
4. D-glycero-alpha-D-manno-Heptose 1-phosphate => GDP-D-glycero-alpha-D-manno-heptose. Reaction R09772. No gene is listed for this step.

Further reactions
* UDP-N-acetyl-alpha-D-glucosamine => UDP-2-acetamido-4-dehydro-2,6-dideoxyglucose. UDP-N-acetyl-alpha-D-glucosamine <=> UDP-2-acetamido-4-dehydro-2,6-dideoxyglucose + H2O (R10266, EC 4.2.1.135). Catalysed by UDP-N-acetylglucosamine 4,6-dehydratase: F1C79_14270.
* CDP-4-dehydro-6-deoxy-D-glucose => CDP-4-dehydro-3,6-dideoxy-D-glucose. CDP-4-dehydro-3,6-dideoxy-D-glucose + NAD+ + H2O <=> CDP-4-dehydro-6-deoxy-D-glucose + NADH + H+ (R03391, EC 1.17.1.1). Catalysed by CDP-4-dehydro-6-deoxyglucose reductase, E3: F1C79_26210.
* CDP-4-dehydro-6-deoxy-D-glucose => CDP-4-dehydro-3,6-dideoxy-D-glucose. CDP-4-dehydro-3,6-dideoxy-D-glucose + NADP+ + H2O <=> CDP-4-dehydro-6-deoxy-D-glucose + NADPH + H+ (R03392, EC 1.17.1.1). Catalysed by CDP-4-dehydro-6-deoxyglucose reductase, E3: F1C79_26210.
* UDP-2-acetamido-2-deoxy-alpha-D-ribo-hex-3-uluronate => UDP-2-acetamido-3-amino-2,3-dideoxy-alpha-D-glucuronate. UDP-2-acetamido-2-deoxy-alpha-D-ribo-hex-3-uluronate + L-Glutamate <=> UDP-2-acetamido-3-amino-2,3-dideoxy-alpha-D-glucuronate + 2-Oxoglutarate (R10141, EC 2.6.1.98). Catalysed by UDP-2-acetamido-2-deoxy-ribo-hexuluronate aminotransferase: F1C79_18200.
* UDP-N-acetyl-alpha-D-glucosamine <=> UDP-N-acetyl-D-mannosamine (R00420, EC 5.1.3.14). Catalysed by UDP-N-acetylglucosamine 2-epimerase (non-hydrolysing): F1C79_02410.
* UDP-glucose <=> UDP-alpha-D-galactose (R00291, EC 5.1.3.2). Catalysed by UDP-glucose 4-epimerase: F1C79_22390, F1C79_24415, F1C79_28570, galE (F1C79_30105).
* GDP-mannose => GDP-D-mannuronate. GDP-mannose + H2O + 2 NAD+ <=> GDP-D-mannuronate + 2 NADH + 2 H+ (R00880, EC 1.1.1.132). Catalysed by GDP-mannose 6-dehydrogenase: F1C79_17950.
* alpha-D-Glucose 6-phosphate <=> D-Fructose 6-phosphate (R13199, EC 5.3.1.9). Catalysed by glucose-6-phosphate isomerase: F1C79_19555.
* N-Acetyl-D-glucosamine => N-Acetyl-alpha-D-glucosamine 1-phosphate. N-Acetyl-D-glucosamine + ATP <=> N-Acetyl-alpha-D-glucosamine 1-phosphate + ADP (R08968, EC 2.7.1.162, 2.7.1.-). Catalysed by N-acetylmuramate 1-kinase: F1C79_10885, F1C79_27575.

Modules complete in this genome
* CMP-KDO biosynthesis, ribulose-5P => CMP-KDO (M00063)
* UDP-Glc biosynthesis, Glc => UDP-Glc (M00549)
* Und-P-alpha-L-Ara4N biosynthesis, UDP-Glc => UDP-L-Ara4FN => Und-P-alpha-L-Ara4N (M00761)
* dTDP-L-Rha biosynthesis, Glc-1P => dTDP-L-Rha (M00793)
* UDP-GlcNAc biosynthesis, prokaryotes, Fru-6P => UDP-GlcNAc (M00909)
* UDP-MurNAc biosynthesis, Fru-6P => UDP-MurNAc (M00995)
* UDP-MurNAc biosynthesis, anhMurNAc => UDP-MurNAc (M00996)
* GDP-Man biosynthesis, Fru-6P => GDP-Man (M01000)
* GDP-D-Rha biosynthesis, GDP-Man => GDP-D-Rha (M01018)
